Metabolic pathways - Campylobacter rectus (part 2 of 5)
KEGG pathway crx01100
Organism: Campylobacter rectus (Prokaryotes > Bacteria > Campylobacterota > Campylobacter)
Genes are placed on KEGG's reference pathway by orthology. The organism may not use every step.

## Tryptophan biosynthesis, chorismate => tryptophan (module M00023, complete in this genome)
(1) Chorismate <=> Anthranilate. Chorismate + Ammonia <=> Anthranilate + Pyruvate + H2O (R00985, EC 4.1.3.27). Catalysed by anthranilate synthase/phosphoribosyltransferase: trpDG (CRECT_2043). Alternatively: Chorismate + L-Glutamine <=> Anthranilate + Pyruvate + L-Glutamate (R00986, EC 4.1.3.27). Catalysed by anthranilate synthase/phosphoribosyltransferase: trpDG.
(2) Anthranilate <=> N-(5-Phospho-D-ribosyl)anthranilate. N-(5-Phospho-D-ribosyl)anthranilate + Diphosphate <=> Anthranilate + 5-Phospho-alpha-D-ribose 1-diphosphate (R01073, EC 2.4.2.18). Catalysed by anthranilate synthase/phosphoribosyltransferase: trpDG.
(3) N-(5-Phospho-D-ribosyl)anthranilate <=> 1-(2-Carboxyphenylamino)-1-deoxy-D-ribulose 5-phosphate (R03509, EC 5.3.1.24). Catalysed by phosphoribosylanthranilate isomerase: trpF (CRECT_2044).
(4) 1-(2-Carboxyphenylamino)-1-deoxy-D-ribulose 5-phosphate <=> Indoleglycerol phosphate. 1-(2-Carboxyphenylamino)-1-deoxy-D-ribulose 5-phosphate <=> Indoleglycerol phosphate + CO2 + H2O (R03508, EC 4.1.1.48). Catalysed by indole-3-glycerol phosphate synthase: trpC (CRECT_1280).
(5) Indoleglycerol phosphate <=> L-Tryptophan. L-Serine + Indoleglycerol phosphate <=> L-Tryptophan + D-Glyceraldehyde 3-phosphate + H2O (R02722, EC 4.2.1.20). Catalysed by tryptophan synthase alpha chain: trpA (CRECT_2046); tryptophan synthase beta chain: trpB (CRECT_2045).

## Threonine biosynthesis, aspartate => homoserine => threonine (module M00018, complete in this genome)
(1) L-Aspartate <=> 4-Phospho-L-aspartate. Reaction R00480 (lysC), as in step 1 of module M00526.
(2) 4-Phospho-L-aspartate <=> L-Aspartate 4-semialdehyde. Reaction R02291 (asd), as in step 2 of module M00526.
(3) L-Aspartate 4-semialdehyde <=> L-Homoserine. L-Homoserine + NAD+ <=> L-Aspartate 4-semialdehyde + NADH + H+ (R01773, EC 1.1.1.3). Catalysed by homoserine dehydrogenase: hom (CRECT_2135). Alternatively: L-Homoserine + NADP+ <=> L-Aspartate 4-semialdehyde + NADPH + H+ (R01775, EC 1.1.1.3). Catalysed by homoserine dehydrogenase: hom.
(4) L-Homoserine <=> O-Phospho-L-homoserine. ATP + L-Homoserine <=> ADP + O-Phospho-L-homoserine (R01771, EC 2.7.1.39). Catalysed by homoserine kinase: thrB (CRECT_1969).
(5) O-Phospho-L-homoserine <=> L-Threonine. O-Phospho-L-homoserine + H2O <=> L-Threonine + Orthophosphate (R01466, EC 4.2.3.1). Catalysed by threonine synthase: thrC (CRECT_1399).

## CMP-Pse5Ac7Ac biosynthesis, UDP-GlcNAc => CMP-Pse5Ac7Ac (module M01007, complete in this genome)
(1) UDP-N-acetyl-alpha-D-glucosamine <=> UDP-2-acetamido-2,6-dideoxy-beta-L-arabino-hexos-4-ulose. UDP-N-acetyl-alpha-D-glucosamine <=> UDP-2-acetamido-2,6-dideoxy-beta-L-arabino-hexos-4-ulose + H2O (R09697, EC 4.2.1.115). Catalysed by UDP-N-acetylglucosamine 4,6-dehydratase: pseB (CRECT_0235).
(2) UDP-2-acetamido-2,6-dideoxy-beta-L-arabino-hexos-4-ulose <=> UDP-4-amino-4,6-dideoxy-N-acetyl-beta-L-altrosamine. UDP-4-amino-4,6-dideoxy-N-acetyl-beta-L-altrosamine + 2-Oxoglutarate <=> UDP-2-acetamido-2,6-dideoxy-beta-L-arabino-hexos-4-ulose + L-Glutamate (R09825, EC 2.6.1.92). Catalysed by UDP-4-amino-4,6-dideoxy-L-N-acetyl-beta-L-altrosamine transaminase: pseC (CRECT_0234).
(3) UDP-4-amino-4,6-dideoxy-N-acetyl-beta-L-altrosamine <=> UDP-2,4-bis(acetamido)-2,4,6-trideoxy-beta-L-altropyranose. UDP-4-amino-4,6-dideoxy-N-acetyl-beta-L-altrosamine + Acetyl-CoA <=> UDP-2,4-bis(acetamido)-2,4,6-trideoxy-beta-L-altropyranose + CoA (R09842, EC 2.3.1.202). Catalysed by UDP-4-amino-4,6-dideoxy-N-acetyl-beta-L-altrosamine N-acetyltransferase: pseH (CRECT_0229).
(4) UDP-2,4-bis(acetamido)-2,4,6-trideoxy-beta-L-altropyranose <=> 2,4-Bis(acetamido)-2,4,6-trideoxy-beta-L-altropyranose. UDP-2,4-bis(acetamido)-2,4,6-trideoxy-beta-L-altropyranose + H2O <=> 2,4-Bis(acetamido)-2,4,6-trideoxy-beta-L-altropyranose + UDP (R09834, EC 3.6.1.57). Catalysed by UDP-2,4-diacetamido-2,4,6-trideoxy-beta-L-altropyranose hydrolase: pseG (CRECT_0230).
(5) 2,4-Bis(acetamido)-2,4,6-trideoxy-beta-L-altropyranose <=> Pseudaminic acid. 2,4-Bis(acetamido)-2,4,6-trideoxy-beta-L-altropyranose + Phosphoenolpyruvate + H2O <=> Pseudaminic acid + Orthophosphate (R09841, EC 2.5.1.97). Catalysed by pseudaminic acid synthase: pseI (CRECT_0228).
(6) Pseudaminic acid <=> CMP-pseudaminic acid. Pseudaminic acid + CTP <=> CMP-pseudaminic acid + Diphosphate (R09843, EC 2.7.7.81). Catalysed by pseudaminic acid cytidylyltransferase: pseF (CRECT_0233).

## Guanine ribonucleotide biosynthesis, IMP => GDP,GTP (module M00050, complete in this genome)
(1) IMP <=> Xanthosine 5'-phosphate. IMP + NAD+ + H2O <=> Xanthosine 5'-phosphate + NADH + H+ (R01130, EC 1.1.1.205). Catalysed by IMP dehydrogenase: guaB (CRECT_1053).
(2) Xanthosine 5'-phosphate <=> GMP. ATP + Xanthosine 5'-phosphate + Ammonia <=> AMP + Diphosphate + GMP (R01230, EC 6.3.5.2). Catalysed by GMP synthase (glutamine-hydrolysing): guaA (CRECT_0465). Alternatively: ATP + Xanthosine 5'-phosphate + L-Glutamine + H2O <=> AMP + Diphosphate + GMP + L-Glutamate (R01231, EC 6.3.5.2). Catalysed by GMP synthase (glutamine-hydrolysing): guaA.
(3) GMP <=> GDP. ATP + GMP <=> ADP + GDP (R00332, EC 2.7.4.8). Catalysed by guanylate kinase: gmk (CRECT_1767).
(4) GDP <=> GTP. ATP + GDP <=> ADP + GTP (R00330, EC 2.7.4.6). Catalysed by nucleoside-diphosphate kinase: ndk.

## Pyrimidine ribonucleotide biosynthesis, UMP => UDP/UTP,CDP/CTP (module M00052, complete in this genome)
(1) UMP <=> UDP. ATP + UMP <=> ADP + UDP (R00158, EC 2.7.4.22). Catalysed by uridylate kinase: pyrH (CRECT_1602).
(2) UDP <=> UTP. ATP + UDP <=> ADP + UTP (R00156, EC 2.7.4.6). Catalysed by nucleoside-diphosphate kinase: ndk.
(3) UTP <=> CTP. ATP + UTP + Ammonia <=> ADP + Orthophosphate + CTP (R00571, EC 6.3.4.2). Catalysed by CTP synthase: pyrG (CRECT_2395). Alternatively: ATP + UTP + L-Glutamine + H2O <=> ADP + Orthophosphate + CTP + L-Glutamate (R00573, EC 6.3.4.2). Catalysed by CTP synthase: pyrG.
(4) CTP <=> CDP. ATP + CDP <=> ADP + CTP (R00570, EC 2.7.4.6). Catalysed by nucleoside-diphosphate kinase: ndk.

## ADP-LDmanHep biosynthesis, sedoheptulose-7P => ADP-LDmanHep (module M00064, complete in this genome)
(1) Sedoheptulose 7-phosphate <=> D-glycero-beta-D-manno-Heptose 7-phosphate (R05645, EC 5.3.1.28). Catalysed by D-sedoheptulose 7-phosphate isomerase: gmhA (CRECT_1710).
(2) D-glycero-beta-D-manno-Heptose 7-phosphate <=> D-glycero-beta-D-manno-Heptose 1,7-bisphosphate. ATP + D-glycero-beta-D-manno-Heptose 7-phosphate <=> ADP + D-glycero-beta-D-manno-Heptose 1,7-bisphosphate (R05646, EC 2.7.1.167). Catalysed by D-beta-D-heptose 7-phosphate kinase / D-beta-D-heptose 1-phosphate adenosyltransferase: waaE (CRECT_1711).
(3) D-glycero-beta-D-manno-Heptose 1,7-bisphosphate <=> D-glycero-beta-D-manno-Heptose 1-phosphate. D-glycero-beta-D-manno-Heptose 1,7-bisphosphate + H2O <=> D-glycero-beta-D-manno-Heptose 1-phosphate + Orthophosphate (R05647, EC 3.1.3.82). Catalysed by D-glycero-D-manno-heptose 1,7-bisphosphate phosphatase: gmhB (CRECT_1713).
(4) D-glycero-beta-D-manno-Heptose 1-phosphate <=> ADP-D-glycero-beta-D-manno-heptose. ATP + D-glycero-beta-D-manno-Heptose 1-phosphate <=> Diphosphate + ADP-D-glycero-beta-D-manno-heptose (R05644, EC 2.7.7.70). Catalysed by D-beta-D-heptose 7-phosphate kinase / D-beta-D-heptose 1-phosphate adenosyltransferase: waaE.
(5) ADP-D-glycero-beta-D-manno-heptose <=> ADP-L-glycero-beta-D-manno-heptose (R05176, EC 5.1.3.20). Catalysed by ADP-L-glycero-D-manno-heptose 6-epimerase: waaD (CRECT_1712).

## Pentose phosphate pathway, non-oxidative phase, fructose-6P => ribose-5P (module M00007, complete in this genome)
(1) D-Fructose 6-phosphate + D-Glyceraldehyde 3-phosphate <=> D-Erythrose 4-phosphate + D-Xylulose 5-phosphate (R01067, EC 2.2.1.1). Catalysed by transketolase: tkt (CRECT_0120).
(2) D-Erythrose 4-phosphate + D-Fructose 6-phosphate <=> Sedoheptulose 7-phosphate + D-Glyceraldehyde 3-phosphate. Sedoheptulose 7-phosphate + D-Glyceraldehyde 3-phosphate <=> D-Erythrose 4-phosphate + D-Fructose 6-phosphate (R08575, EC 2.2.1.2). Catalysed by transaldolase: tal (CRECT_2091).
(3) Sedoheptulose 7-phosphate + D-Glyceraldehyde 3-phosphate <=> D-Ribose 5-phosphate + D-Xylulose 5-phosphate (R01641, EC 2.2.1.1). Catalysed by transketolase: tkt.
(4) D-Xylulose 5-phosphate <=> D-Ribulose 5-phosphate. D-Ribulose 5-phosphate <=> D-Xylulose 5-phosphate (R01529, EC 5.1.3.1). Catalysed by ribulose-phosphate 3-epimerase: rpe (CRECT_0776).
(5) D-Ribulose 5-phosphate <=> D-Ribose 5-phosphate. D-Ribose 5-phosphate <=> D-Ribulose 5-phosphate (R01056, EC 5.3.1.6). Catalysed by ribose 5-phosphate isomerase B: rpiB (CRECT_1550).

## Coenzyme A biosynthesis, pantothenate => CoA (module M00120, complete in this genome)
(1) Pantothenate <=> D-4'-Phosphopantothenate. ATP + Pantothenate <=> ADP + D-4'-Phosphopantothenate (R03018, EC 2.7.1.33). Catalysed by type III pantothenate kinase: coaX (CRECT_0443).
(2) D-4'-Phosphopantothenate <=> (R)-4'-Phosphopantothenoyl-L-cysteine. CTP + D-4'-Phosphopantothenate + L-Cysteine <=> CMP + Diphosphate + (R)-4'-Phosphopantothenoyl-L-cysteine (R04231, EC 6.3.2.5). Catalysed by phosphopantothenoylcysteine decarboxylase / phosphopantothenate---cysteine ligase: dfp (CRECT_0837).
(3) (R)-4'-Phosphopantothenoyl-L-cysteine <=> Pantetheine 4'-phosphate. (R)-4'-Phosphopantothenoyl-L-cysteine <=> Pantetheine 4'-phosphate + CO2 (R03269, EC 4.1.1.36). Catalysed by phosphopantothenoylcysteine decarboxylase / phosphopantothenate---cysteine ligase: dfp.
(4) Pantetheine 4'-phosphate <=> Dephospho-CoA. ATP + Pantetheine 4'-phosphate <=> Diphosphate + Dephospho-CoA (R03035, EC 2.7.7.3). Catalysed by pantetheine-phosphate adenylyltransferase: coaD (CRECT_1129).
(5) Dephospho-CoA <=> CoA. ATP + Dephospho-CoA <=> ADP + CoA (R00130, EC 2.7.1.24). Catalysed by dephospho-CoA kinase: coaE (CRECT_2346).

## Molybdenum cofactor biosynthesis, GTP => molybdenum cofactor (module M00880, complete in this genome)
(1) GTP <=> (8S)-3',8-Cyclo-7,8-dihydroguanosine 5'-triphosphate. GTP + S-Adenosyl-L-methionine + Reduced acceptor <=> (8S)-3',8-Cyclo-7,8-dihydroguanosine 5'-triphosphate + 5'-Deoxyadenosine + L-Methionine + Acceptor (R09394, EC 4.1.99.22). Catalysed by GTP 3',8-cyclase: moaA (CRECT_2123).
(2) (8S)-3',8-Cyclo-7,8-dihydroguanosine 5'-triphosphate <=> Precursor Z. (8S)-3',8-Cyclo-7,8-dihydroguanosine 5'-triphosphate + H2O <=> Precursor Z + Diphosphate (R11372, EC 4.6.1.17). Catalysed by cyclic pyranopterin monophosphate synthase: moaC (CRECT_2364).
(3) Precursor Z <=> Molybdopterin. Precursor Z + 2 Thiocarboxy-[sulfur-carrier protein] <=> Molybdopterin + 2 Sulfur-carrier protein (R09395, EC 2.8.1.12). Catalysed by molybdopterin synthase catalytic subunit: moaE (CRECT_0331); MoaE-MoaD fusion protein: CRECT_1613.
(4) Molybdopterin <=> Adenylated molybdopterin. ATP + Molybdopterin <=> Diphosphate + Adenylated molybdopterin (R09726, EC 2.7.7.75). Catalysed by molybdopterin adenylyltransferase: mogA (CRECT_1240).
(5) Adenylated molybdopterin <=> Molybdoenzyme molybdenum cofactor. Adenylated molybdopterin + Molybdate <=> Molybdoenzyme molybdenum cofactor + AMP + H2O (R09735, EC 2.10.1.1). Catalysed by molybdopterin molybdotransferase: CRECT_0152, moeA1 (CRECT_0325), moeA2 (CRECT_1125).

## Menaquinone biosynthesis, modified futalosine pathway (module M00931, complete in this genome)
(1) Chorismate <=> 3-[(1-Carboxyvinyl)oxy]benzoate. Chorismate <=> 3-[(1-Carboxyvinyl)oxy]benzoate + H2O (R10666, EC 4.2.1.151). Catalysed by chorismate dehydratase: mqnA2 (CRECT_0277).
(2) 3-[(1-Carboxyvinyl)oxy]benzoate <=> 6-Amino-6-deoxyfutalosine. S-Adenosyl-L-methionine + 3-[(1-Carboxyvinyl)oxy]benzoate + H2O <=> 6-Amino-6-deoxyfutalosine + L-Methionine + HCO3- (R10667, EC 2.5.1.120). Catalysed by aminodeoxyfutalosine synthase: CRECT_0724.
(3) 6-Amino-6-deoxyfutalosine <=> Dehypoxanthine futalosine. 6-Amino-6-deoxyfutalosine + H2O <=> Dehypoxanthine futalosine + Adenine (R10668, EC 3.2.2.30). Catalysed by adenosylhomocysteine/aminodeoxyfutalosine nucleosidase: pfs (CRECT_1981).
(4) Dehypoxanthine futalosine <=> Cyclic dehypoxanthine futalosine. Dehypoxanthine futalosine + S-Adenosyl-L-methionine <=> Cyclic dehypoxanthine futalosine + 5'-Deoxyadenosine + L-Methionine (R08588, EC 1.21.98.1). Catalysed by cyclic dehypoxanthinyl futalosine synthase: mqnC (CRECT_1528).
(5) Cyclic dehypoxanthine futalosine <=> 1,4-Dihydroxy-6-naphthoate. Cyclic dehypoxanthine futalosine <=> 1,4-Dihydroxy-6-naphthoate + Glycerone (R08589, EC 4.1.99.29). Catalysed by 5,8-dihydroxy-2-naphthoate synthase: mqnD (CRECT_0184).

## Adenine ribonucleotide biosynthesis, IMP => ADP,ATP (module M00049, complete in this genome)
(1) IMP <=> N6-(1,2-Dicarboxyethyl)-AMP. GTP + IMP + L-Aspartate <=> GDP + Orthophosphate + N6-(1,2-Dicarboxyethyl)-AMP (R01135, EC 6.3.4.4). Catalysed by adenylosuccinate synthase: purA (CRECT_0355).
(2) N6-(1,2-Dicarboxyethyl)-AMP <=> AMP. N6-(1,2-Dicarboxyethyl)-AMP <=> Fumarate + AMP (R01083, EC 4.3.2.2). Catalysed by adenylosuccinate lyase: purB (CRECT_0016).
(3) AMP <=> ADP. ATP + AMP <=> 2 ADP (R00127, EC 2.7.4.3). Catalysed by adenylate kinase: adk (CRECT_1592).
(4) ADP <=> ATP. ATP + NDP <=> ADP + Nucleoside triphosphate (R00331, EC 2.7.4.6). Catalysed by nucleoside-diphosphate kinase: ndk.

## CMP-KDO biosynthesis, ribulose-5P => CMP-KDO (module M00063, complete in this genome)
(1) D-Ribulose 5-phosphate <=> D-Arabinose 5-phosphate. D-Arabinose 5-phosphate <=> D-Ribulose 5-phosphate (R01530, EC 5.3.1.13). Catalysed by arabinose-5-phosphate isomerase: kpsF (CRECT_0025).
(2) D-Arabinose 5-phosphate <=> 3-Deoxy-D-manno-octulosonate 8-phosphate. 3-Deoxy-D-manno-octulosonate 8-phosphate + Orthophosphate <=> Phosphoenolpyruvate + D-Arabinose 5-phosphate + H2O (R03254, EC 2.5.1.55). Catalysed by 2-dehydro-3-deoxyphosphooctonate aldolase (KDO 8-P synthase): kdsA (CRECT_1652).
(3) 3-Deoxy-D-manno-octulosonate 8-phosphate <=> 3-Deoxy-D-manno-octulosonate. 3-Deoxy-D-manno-octulosonate 8-phosphate + H2O <=> 3-Deoxy-D-manno-octulosonate + Orthophosphate (R03350, EC 3.1.3.45). Catalysed by 3-deoxy-D-manno-octulosonate 8-phosphate phosphatase (KDO 8-P phosphatase): kdsC (CRECT_1583).
(4) 3-Deoxy-D-manno-octulosonate <=> CMP-3-deoxy-D-manno-octulosonate. CTP + 3-Deoxy-D-manno-octulosonate <=> Diphosphate + CMP-3-deoxy-D-manno-octulosonate (R03351, EC 2.7.7.38). Catalysed by 3-deoxy-manno-octulosonate cytidylyltransferase (CMP-KDO synthetase): kdsB (CRECT_1398).

## C1-unit interconversion, prokaryotes (module M00140, complete in this genome)
(1) Tetrahydrofolate <=> 5,10-Methylenetetrahydrofolate. 5,10-Methylenetetrahydrofolate + Glycine + H2O <=> Tetrahydrofolate + L-Serine (R00945, EC 2.1.2.1). Catalysed by glycine hydroxymethyltransferase: glyA (CRECT_0452).
(2) 5,10-Methylenetetrahydrofolate <=> 5,10-Methenyltetrahydrofolate. 5,10-Methylenetetrahydrofolate + NADP+ <=> 5,10-Methenyltetrahydrofolate + NADPH (R01220, EC 1.5.1.5). Catalysed by methylenetetrahydrofolate dehydrogenase (NADP+) / methenyltetrahydrofolate cyclohydrolase: folD (CRECT_1547).
(3) 5,10-Methenyltetrahydrofolate <=> 10-Formyltetrahydrofolate. 5,10-Methenyltetrahydrofolate + H2O <=> 10-Formyltetrahydrofolate + H+ (R01655, EC 3.5.4.9). Catalysed by methylenetetrahydrofolate dehydrogenase (NADP+) / methenyltetrahydrofolate cyclohydrolase: folD.
(4) 10-Formyltetrahydrofolate <=> Tetrahydrofolate. Tetrahydrofolate + Formate + ATP <=> ADP + Orthophosphate + 10-Formyltetrahydrofolate (R00943, EC 6.3.4.3). Catalysed by formate--tetrahydrofolate ligase: fhs (CRECT_2031).

## Leucine biosynthesis, 2-oxoisovalerate => 2-oxoisocaproate (module M00432, complete in this genome)
(1) 3-Methyl-2-oxobutanoic acid + Acetyl-CoA <=> alpha-Isopropylmalate. alpha-Isopropylmalate + CoA <=> Acetyl-CoA + 3-Methyl-2-oxobutanoic acid + H2O (R01213, EC 2.3.3.13). Catalysed by 2-isopropylmalate synthase: CRECT_1014, leuA (CRECT_1662).
(2) alpha-Isopropylmalate => (2R,3S)-3-Isopropylmalate. alpha-Isopropylmalate <=> 2-Isopropylmaleate + H2O (R03968, EC 4.2.1.33). Catalysed by 3-isopropylmalate/(R)-2-methylmalate dehydratase large subunit: leuC (CRECT_0206); 3-isopropylmalate/(R)-2-methylmalate dehydratase small subunit: leuD (CRECT_1086). Then: (2R,3S)-3-Isopropylmalate <=> 2-Isopropylmaleate + H2O (R04001, EC 4.2.1.33). Catalysed by 3-isopropylmalate/(R)-2-methylmalate dehydratase large subunit: leuC; 3-isopropylmalate/(R)-2-methylmalate dehydratase small subunit: leuD.
(3) (2R,3S)-3-Isopropylmalate <=> 4-Methyl-2-oxopentanoate. (2R,3S)-3-Isopropylmalate + NAD+ <=> (2S)-2-Isopropyl-3-oxosuccinate + NADH + H+ (R04426, EC 1.1.1.85). Catalysed by 3-isopropylmalate dehydrogenase: leuB (CRECT_1087). Then: 4-Methyl-2-oxopentanoate + CO2 <=> (2S)-2-Isopropyl-3-oxosuccinate (R01652). Non-enzymatic.

## Fatty acid biosynthesis, initiation (module M00082, complete in this genome)
(1) Acetyl-CoA <=> Malonyl-CoA. ATP + Acetyl-CoA + HCO3- <=> ADP + Orthophosphate + Malonyl-CoA (R00742, EC 6.4.1.2). Catalysed by acetyl-CoA carboxylase, biotin carboxylase subunit: accC (CRECT_0245); acetyl-CoA carboxylase carboxyl transferase subunit alpha: accA (CRECT_1794); acetyl-CoA carboxylase carboxyl transferase subunit beta: accD (CRECT_1973); acetyl-CoA carboxylase biotin carboxyl carrier protein: accB (CRECT_0244).
(2) Malonyl-CoA <=> Malonyl-[acyl-carrier protein]. Malonyl-CoA + Acyl-carrier protein <=> CoA + Malonyl-[acyl-carrier protein] (R01626, EC 2.3.1.39). Catalysed by [acyl-carrier-protein] S-malonyltransferase: fabD (CRECT_1982).
(3) From the substrate of step 1: Acetyl-CoA <=> Acetyl-[acyl-carrier protein]. Reaction R01624. No gene is listed for this step.
(4) Acetyl-[acyl-carrier protein] + Malonyl-[acyl-carrier protein] <=> Acetoacetyl-[acp]. Reaction R04355 (CRECT_1027, CRECT_1030, fabF), as in step 1 of module M00083.
  Alternative to steps 3-4: Acetyl-CoA + Malonyl-[acyl-carrier protein] <=> Acetoacetyl-[acp]. Acetyl-CoA + Malonyl-[acyl-carrier protein] <=> Acetoacetyl-[acp] + CoA + CO2 (R10707, EC 2.3.1.180). Catalysed by 3-oxoacyl-[acyl-carrier-protein] synthase III: fabH (CRECT_2064).

## Serine biosynthesis, glycerate-3P => serine (module M00020, complete in this genome)
(1) 3-Phospho-D-glycerate <=> 3-Phosphonooxypyruvate. 3-Phospho-D-glycerate + NAD+ <=> 3-Phosphonooxypyruvate + NADH + H+ (R01513, EC 1.1.1.95). Catalysed by D-3-phosphoglycerate dehydrogenase / 2-oxoglutarate reductase: serA (CRECT_0553).
(2) 3-Phosphonooxypyruvate <=> O-Phospho-L-serine. O-Phospho-L-serine + 2-Oxoglutarate <=> 3-Phosphonooxypyruvate + L-Glutamate (R04173, EC 2.6.1.52). Catalysed by phosphoserine aminotransferase: serC (CRECT_2067).
(3) O-Phospho-L-serine <=> L-Serine. O-Phospho-L-serine + H2O <=> L-Serine + Orthophosphate (R00582, EC 3.1.3.3). Catalysed by phosphoserine phosphatase: serB (CRECT_2092).

## Proline biosynthesis, glutamate => proline (module M00015, complete in this genome)
(1) L-Glutamate <=> L-Glutamyl 5-phosphate. ATP + L-Glutamate <=> ADP + L-Glutamyl 5-phosphate (R00239, EC 2.7.2.11). Catalysed by glutamate 5-kinase: proB (CRECT_2300).
(2) L-Glutamyl 5-phosphate <=> L-Glutamate 5-semialdehyde. L-Glutamate 5-semialdehyde + Orthophosphate + NADP+ <=> L-Glutamyl 5-phosphate + NADPH + H+ (R03313, EC 1.2.1.41). Catalysed by glutamate-5-semialdehyde dehydrogenase: proA (CRECT_2302).
(3) L-Glutamate 5-semialdehyde <=> (S)-1-Pyrroline-5-carboxylate. L-Glutamate 5-semialdehyde <=> (S)-1-Pyrroline-5-carboxylate + H2O (R03314). Non-enzymatic.
(4) (S)-1-Pyrroline-5-carboxylate <=> L-Proline. L-Proline + NADP+ <=> (S)-1-Pyrroline-5-carboxylate + NADPH + H+ (R01251, EC 1.5.1.2). Catalysed by pyrroline-5-carboxylate reductase: proC (CRECT_2305).

## Dissimilatory nitrate reduction, nitrate => ammonia (module M00530, complete in this genome)
(1) Nitrate <=> Nitrite. Nitrite + Acceptor + H2O <=> Nitrate + Reduced acceptor (R00798, EC 1.7.99.-). Catalysed by nitrate reductase (cytochrome): napA (CRECT_0633); nitrate reductase (cytochrome), electron transfer subunit: napB (CRECT_0636). Alternatively: 2 Ferrocytochrome + Nitrate <=> 2 Ferricytochrome + Nitrite + H2O (R03071, EC 1.9.6.1). Catalysed by nitrate reductase (cytochrome): napA.
(2) Nitrite <=> Ammonia. Ammonia + 2 H2O + 6 Ferricytochrome c <=> Nitrite + 6 Ferrocytochrome c + 6 H+ (R05712, EC 1.7.2.2). Catalysed by nitrite reductase (cytochrome c-552): CRECT_0784, nrfA (CRECT_2101); cytochrome c nitrite reductase small subunit: CRECT_0783, nrfH (CRECT_2102).

## Phosphatidylethanolamine (PE) biosynthesis, PA => PS => PE (module M00093, complete in this genome)
(1) Phosphatidate <=> CDP-diacylglycerol. CTP + Phosphatidate <=> Diphosphate + CDP-diacylglycerol (R01799, EC 2.7.7.41). Catalysed by phosphatidate cytidylyltransferase: CRECT_0173, cdsA (CRECT_0211).
(2) CDP-diacylglycerol <=> Phosphatidylserine. CDP-diacylglycerol + L-Serine <=> CMP + Phosphatidylserine (R01800, EC 2.7.8.8). Catalysed by CDP-diacylglycerol---serine O-phosphatidyltransferase: pssA (CRECT_1663).
(3) Phosphatidylserine <=> Phosphatidylethanolamine. Phosphatidylserine <=> Phosphatidylethanolamine + CO2 (R02055, EC 4.1.1.65). Catalysed by phosphatidylserine decarboxylase: psd (CRECT_1561), CRECT_1664.

## Arginine biosynthesis, ornithine => arginine (module M00844, complete in this genome)
(1) Carbamoyl phosphate + L-Ornithine <=> L-Citrulline. Carbamoyl phosphate + L-Ornithine <=> Orthophosphate + L-Citrulline (R01398, EC 2.1.3.3). Catalysed by ornithine carbamoyltransferase: argF (CRECT_1830).
(2) L-Citrulline + L-Aspartate <=> N-(L-Arginino)succinate. ATP + L-Citrulline + L-Aspartate <=> AMP + Diphosphate + N-(L-Arginino)succinate (R01954, EC 6.3.4.5). Catalysed by argininosuccinate synthase: argG (CRECT_1433).
(3) N-(L-Arginino)succinate <=> L-Arginine + Fumarate. N-(L-Arginino)succinate <=> Fumarate + L-Arginine (R01086, EC 4.3.2.1). Catalysed by argininosuccinate lyase: argH (CRECT_0541).

## UDP-BacNAc4NAc biosynthesis, UDP-GlcNAc => UDP-BacNAc4NAc (module M01010, complete in this genome)
(1) UDP-N-acetyl-alpha-D-glucosamine <=> UDP-2-acetamido-4-dehydro-2,6-dideoxyglucose. UDP-N-acetyl-alpha-D-glucosamine <=> UDP-2-acetamido-4-dehydro-2,6-dideoxyglucose + H2O (R10266, EC 4.2.1.135). Catalysed by UDP-N-acetylglucosamine 4,6-dehydratase: pglF (CRECT_1671).
(2) UDP-2-acetamido-4-dehydro-2,6-dideoxyglucose <=> UDP-2-acetamido-4-amino-2,4,6-trideoxy-alpha-D-glucose. UDP-2-acetamido-4-amino-2,4,6-trideoxy-alpha-D-glucose + 2-Oxoglutarate <=> UDP-2-acetamido-4-dehydro-2,6-dideoxyglucose + L-Glutamate (R04529, EC 2.6.1.34). Catalysed by UDP-N-acetylbacillosamine transaminase: pglE (CRECT_1672).
(3) UDP-2-acetamido-4-amino-2,4,6-trideoxy-alpha-D-glucose <=> UDP-N,N'-diacetylbacillosamine. UDP-2-acetamido-4-amino-2,4,6-trideoxy-alpha-D-glucose + Acetyl-CoA <=> UDP-N,N'-diacetylbacillosamine + CoA (R10099, EC 2.3.1.203). Catalysed by UDP-N-acetylbacillosamine N-acetyltransferase: pglD (CRECT_1673).

## GDP-6-deoxy-Tal biosynthesis, GDP-Man => GDP-6-deoxy-Tal (module M01019, complete in this genome)
(1) GDP-mannose <=> GDP-4-dehydro-6-deoxy-D-mannose. GDP-mannose <=> GDP-4-dehydro-6-deoxy-D-mannose + H2O (R00888, EC 4.2.1.47). Catalysed by GDPmannose 4,6-dehydratase: CRECT_0859.
(2) GDP-4-dehydro-6-deoxy-D-mannose <=> GDP-6-deoxy-D-talose. GDP-6-deoxy-D-talose + NAD+ <=> GDP-4-dehydro-6-deoxy-D-mannose + NADH + H+ (R03396, EC 1.1.1.135). Catalysed by GDP-6-deoxy-D-talose 4-dehydrogenase: CRECT_0860. Alternatively: GDP-6-deoxy-D-talose + NADP+ <=> GDP-4-dehydro-6-deoxy-D-mannose + NADPH + H+ (R03398, EC 1.1.1.135). Catalysed by GDP-6-deoxy-D-talose 4-dehydrogenase: CRECT_0860.

## Cysteine biosynthesis, serine => cysteine (module M00021, complete in this genome)
(1) L-Serine <=> O-Acetyl-L-serine. L-Serine + Acetyl-CoA <=> O-Acetyl-L-serine + CoA (R00586, EC 2.3.1.30). Catalysed by serine O-acetyltransferase: cysE (CRECT_0773).
(2) O-Acetyl-L-serine + Hydrogen sulfide <=> L-Cysteine. O-Acetyl-L-serine + Hydrogen sulfide <=> L-Cysteine + Acetate (R00897, EC 2.5.1.47). Catalysed by cysteine synthase: cysK (CRECT_0772).

## Phosphate acetyltransferase-acetate kinase pathway, acetyl-CoA => acetate (module M00579, complete in this genome)
(1) Acetyl-CoA <=> Acetyl phosphate. Acetyl-CoA + Orthophosphate <=> CoA + Acetyl phosphate (R00230, EC 2.3.1.8). Catalysed by phosphate acetyltransferase: pta (CRECT_1157).
(2) Acetyl phosphate <=> Acetate. ATP + Acetate <=> ADP + Acetyl phosphate (R00315, EC 2.7.2.1). Catalysed by acetate kinase: ackA (CRECT_1158).

## UDP-GlcA/GalA biosynthesis, UDP-Glc => UDP-GlcA => UDP-GalA (module M00999, complete in this genome)
(1) UDP-glucose <=> UDP-glucuronate. UDP-glucose + H2O + 2 NAD+ <=> UDP-glucuronate + 2 NADH + 2 H+ (R00286, EC 1.1.1.22). Catalysed by UDPglucose 6-dehydrogenase: ugd (CRECT_1684).
(2) UDP-glucuronate <=> UDP-D-galacturonate (R01385, EC 5.1.3.6). Catalysed by UDP-glucuronate 4-epimerase: CRECT_1689.

## Citrate cycle (TCA cycle, Krebs cycle) (module M00009, partly present)
(1) Acetyl-CoA + Oxaloacetate <=> Citrate. Reaction R00351 (gltA), as in step 1 of module M00010.
(2) Citrate <=> Isocitrate. Reaction R01325 (acnB), as in step 2 of module M00010. Then: Reaction R01900 (acnB), as in step 2 of module M00010. Alternatively: Reaction R01324 (acnB), as in step 2 of module M00010.
(3) Isocitrate <=> 2-Oxoglutarate. Reaction R01899 (icd), as in step 3 of module M00010. Then: Reaction R00268 (icd), as in step 3 of module M00010. Alternatively: Reaction R00267 (icd), as in step 3 of module M00010.
(4) 2-Oxoglutarate + Enzyme N6-(lipoyl)lysine => [Dihydrolipoyllysine-residue succinyltransferase] S-succinyldihydrolipoyllysine. Reaction R00621 then R03316 or R01700. No gene is listed for this step.
(5) [Dihydrolipoyllysine-residue succinyltransferase] S-succinyldihydrolipoyllysine => Succinyl-CoA + Enzyme N6-(dihydrolipoyl)lysine. Reaction R02570. No gene is listed for this step.
(6) Enzyme N6-(dihydrolipoyl)lysine <=> Enzyme N6-(lipoyl)lysine. Reaction R07618. No gene is listed for this step.
  Alternative to steps 4-5: 2-Oxoglutarate <=> Succinyl-CoA. 2 Reduced ferredoxin + Succinyl-CoA + CO2 + 2 H+ <=> 2 Oxidized ferredoxin + 2-Oxoglutarate + CoA (R01197, EC 1.2.7.11, 1.2.7.3). Catalysed by 2-oxoglutarate/2-oxoacid ferredoxin oxidoreductase subunit alpha: oorA (CRECT_1214); 2-oxoglutarate/2-oxoacid ferredoxin oxidoreductase subunit beta: oorB (CRECT_1213); 2-oxoglutarate ferredoxin oxidoreductase subunit delta: oorD (CRECT_1215); 2-oxoglutarate ferredoxin oxidoreductase subunit gamma: oorC (CRECT_1212).
(7) Succinyl-CoA <=> Succinate. Reaction R00405 or R00432 or R00727 or R10343. No gene is listed for this step.
(8) Succinate <=> Fumarate. Quinone + Succinate <=> Hydroquinone + Fumarate (R02164, EC 1.3.5.1). Catalysed by succinate dehydrogenase flavoprotein subunit: frdA (CRECT_0617); succinate dehydrogenase iron-sulfur subunit: frdB (CRECT_0618); succinate dehydrogenase subunit C: frdC (CRECT_0616).
(9) Fumarate <=> (S)-Malate. (S)-Malate <=> Fumarate + H2O (R01082, EC 4.2.1.2). Catalysed by fumarate hydratase, class II: fumC (CRECT_1229).
(10) (S)-Malate <=> Oxaloacetate. (S)-Malate + NAD+ <=> Oxaloacetate + NADH + H+ (R00342, EC 1.1.1.37). Catalysed by malate dehydrogenase: mdh (CRECT_1217).

## De novo purine biosynthesis, PRPP + glutamine => IMP (module M00048, partly present)
(1) 5-Phospho-alpha-D-ribose 1-diphosphate + L-Glutamine <=> 5-Phosphoribosylamine. 5-Phosphoribosylamine + Diphosphate + L-Glutamate <=> L-Glutamine + 5-Phospho-alpha-D-ribose 1-diphosphate + H2O (R01072, EC 2.4.2.14). Catalysed by amidophosphoribosyltransferase: purF (CRECT_2145).
(2) 5-Phosphoribosylamine <=> 5'-Phosphoribosylglycinamide. ATP + 5-Phosphoribosylamine + Glycine <=> ADP + Orthophosphate + 5'-Phosphoribosylglycinamide (R04144, EC 6.3.4.13). Catalysed by phosphoribosylamine---glycine ligase: purD (CRECT_0473).
(3) 5'-Phosphoribosylglycinamide <=> 5'-Phosphoribosyl-N-formylglycinamide. 10-Formyltetrahydrofolate + 5'-Phosphoribosylglycinamide <=> Tetrahydrofolate + 5'-Phosphoribosyl-N-formylglycinamide (R04325, EC 2.1.2.2). Catalysed by phosphoribosylglycinamide formyltransferase 1: purN (CRECT_2270).
(4) 5'-Phosphoribosyl-N-formylglycinamide <=> 2-(Formamido)-N1-(5'-phosphoribosyl)acetamidine. ATP + 5'-Phosphoribosyl-N-formylglycinamide + L-Glutamine + H2O <=> ADP + Orthophosphate + 2-(Formamido)-N1-(5'-phosphoribosyl)acetamidine + L-Glutamate (R04463, EC 6.3.5.3). Catalysed by phosphoribosylformylglycinamidine synthase subunit PurS: purS (CRECT_1170); phosphoribosylformylglycinamidine synthase subunit PurQ / glutaminase: purQ (CRECT_1171); phosphoribosylformylglycinamidine synthase subunit PurL: purL (CRECT_0967).
(5) 2-(Formamido)-N1-(5'-phosphoribosyl)acetamidine <=> Aminoimidazole ribotide. ATP + 2-(Formamido)-N1-(5'-phosphoribosyl)acetamidine <=> ADP + Orthophosphate + Aminoimidazole ribotide (R04208, EC 6.3.3.1). Catalysed by phosphoribosylformylglycinamidine cyclo-ligase: purM (CRECT_2347).
(6) Aminoimidazole ribotide <=> 5-Carboxyamino-1-(5-phospho-D-ribosyl)imidazole. Reaction R07404. No gene is listed for this step.
(7) 5-Carboxyamino-1-(5-phospho-D-ribosyl)imidazole <=> 1-(5-Phospho-D-ribosyl)-5-amino-4-imidazolecarboxylate (R07405, EC 5.4.99.18). Catalysed by 5-(carboxyamino)imidazole ribonucleotide mutase: purE (CRECT_1511).
(8) 1-(5-Phospho-D-ribosyl)-5-amino-4-imidazolecarboxylate <=> 1-(5'-Phosphoribosyl)-5-amino-4-(N-succinocarboxamide)-imidazole. ATP + 1-(5-Phospho-D-ribosyl)-5-amino-4-imidazolecarboxylate + L-Aspartate <=> ADP + Orthophosphate + 1-(5'-Phosphoribosyl)-5-amino-4-(N-succinocarboxamide)-imidazole (R04591, EC 6.3.2.6). Catalysed by phosphoribosylaminoimidazole-succinocarboxamide synthase: purC (CRECT_1169).
(9) 1-(5'-Phosphoribosyl)-5-amino-4-(N-succinocarboxamide)-imidazole <=> 1-(5'-Phosphoribosyl)-5-amino-4-imidazolecarboxamide. 1-(5'-Phosphoribosyl)-5-amino-4-(N-succinocarboxamide)-imidazole <=> Fumarate + 1-(5'-Phosphoribosyl)-5-amino-4-imidazolecarboxamide (R04559, EC 4.3.2.2). Catalysed by adenylosuccinate lyase: purB.
(10) 1-(5'-Phosphoribosyl)-5-amino-4-imidazolecarboxamide <=> 1-(5'-Phosphoribosyl)-5-formamido-4-imidazolecarboxamide. 10-Formyltetrahydrofolate + 1-(5'-Phosphoribosyl)-5-amino-4-imidazolecarboxamide <=> Tetrahydrofolate + 1-(5'-Phosphoribosyl)-5-formamido-4-imidazolecarboxamide (R04560, EC 2.1.2.3). Catalysed by phosphoribosylaminoimidazolecarboxamide formyltransferase / IMP cyclohydrolase: purH (CRECT_0971).
